One subsystem of AGORA2 Staphylococcus aureus RF122, a genome-scale metabolic model of Staphylococcus aureus RF122, version 2.01: 18 reactions and 3 genes.

1. Hydrolysis of L-alanyl-L-aspartate, EC 3.4.11.23
   L-alanyl-L-aspartate + H2O ⇌ L-alanine + L-aspartate  (cytosol)
   Genes: SAB_RS09880 or SAB_RS04360 or SAB_RS07495
   MetaNetX MNXR63966

2. Hydrolysis of L-alanyl-L-glutamine, EC 3.4.11.23
   L-alanyl-L-glutamine + H2O ⇌ L-alanine + L-glutamine  (cytosol)
   Genes: SAB_RS09880 or SAB_RS04360 or SAB_RS07495
   MetaNetX MNXR63967

3. Hydrolysis of L-alanyl-L-glutamate, EC 3.4.11.23
   L-alanyl-L-glutamate + H2O ⇌ L-alanine + L-glutamate  (cytosol)
   Genes: SAB_RS09880 or SAB_RS04360 or SAB_RS07495
   MetaNetX MNXR46338

4. Hydrolysis of L-alanylglycine, EC 3.4.11.23
   L-alanylglycine + H2O ⇌ L-alanine + Glycine  (cytosol)
   Genes: SAB_RS09880 or SAB_RS04360 or SAB_RS07495
   MetaNetX MNXR63968

5. Hydrolysis of L-alanyl-L-histidine, EC 3.4.11.23
   L-alanyl-L-histidine + H2O ⇌ L-alanine + L-histidine  (cytosol)
   Genes: SAB_RS09880 or SAB_RS04360 or SAB_RS07495
   MetaNetX MNXR63969

6. Hydrolysis of L-alanyl-L-leucine, EC 3.4.11.23
   L-alanyl-L-leucine + H2O ⇌ L-alanine + L-leucine  (cytosol)
   Genes: SAB_RS09880 or SAB_RS04360 or SAB_RS07495
   MetaNetX MNXR14387

7. Hydrolysis of L-alanyl-L-threonine, EC 3.4.11.23
   L-alanyl-L-threonine + H2O ⇌ L-alanine + L-threonine  (cytosol)
   Genes: SAB_RS09880 or SAB_RS04360 or SAB_RS07495
   MetaNetX MNXR80879

8. Hydrolysis of L-methionyl-L-alanine, EC 3.4.11.23
   H2O + L-methionyl-L-alanine ⇌ L-alanine + L-methionine  (cytosol)
   Genes: SAB_RS09880 or SAB_RS04360 or SAB_RS07495
   MetaNetX MNXR80876

9. Hydrolysis of Glycyl-L-methionine, EC 3.4.11.23
   Glycyl-L-methionine + H2O ⇌ Glycine + L-methionine  (cytosol)
   Genes: SAB_RS09880 or SAB_RS04360 or SAB_RS07495
   MetaNetX MNXR63965

10. Hydrolysis of Glycyl-L-asparagine, EC 3.4.11.23
   Glycyl-L-asparagine + H2O ⇌ L-asparagine + Glycine  (cytosol)
   Genes: SAB_RS09880 or SAB_RS04360 or SAB_RS07495
   MetaNetX MNXR63971

11. Hydrolysis of Glycyl-L-aspartate, EC 3.4.11.23
   Glycyl-L-aspartate + H2O ⇌ L-aspartate + Glycine  (cytosol)
   Genes: SAB_RS09880 or SAB_RS04360 or SAB_RS07495
   MetaNetX MNXR63975

12. Hydrolysis of Glycyl-L-glutamine, EC 3.4.11.23
   Glycyl-L-glutamine + H2O ⇌ L-glutamine + Glycine  (cytosol)
   Genes: SAB_RS09880 or SAB_RS04360 or SAB_RS07495
   MetaNetX MNXR63972

13. Hydrolysis of Glycyl-L-glutamate, EC 3.4.11.23
   Glycyl-L-glutamate + H2O ⇌ L-glutamate + Glycine  (cytosol)
   Genes: SAB_RS09880 or SAB_RS04360 or SAB_RS07495
   MetaNetX MNXR63973

14. Hydrolysis of Glycylleucine, EC 3.4.11.2
   Glycylleucine + H2O ⇌ Glycine + L-leucine  (cytosol)
   Genes: SAB_RS09880 or SAB_RS04360 or SAB_RS07495
   MetaNetX MNXR100349

15. Hydrolysis of Glycylphenylalanine, EC 3.4.11.2
   Glycylphenylalanine + H2O ⇌ Glycine + L-phenylalanine  (cytosol)
   Genes: SAB_RS09880 or SAB_RS04360 or SAB_RS07495
   MetaNetX MNXR100357

16. Hydrolysis of Prolylglycine, EC 3.4.13.18
   Glycylproline + H2O ⇌ Glycine + L-proline  (cytosol)
   Genes: SAB_RS09880 or SAB_RS04360 or SAB_RS07495
   MetaNetX MNXR100360

17. Hydrolysis of Glycyl-L-tyrosine, EC 3.4.11.23
   Glycyl-L-tyrosine + H2O ⇌ Glycine + L-tyrosine  (cytosol)
   Genes: SAB_RS09880 or SAB_RS04360 or SAB_RS07495
   MetaNetX MNXR29607

18. Gly-Cys aminopeptidase
   Gly-Cys + H2O → L-cysteine + Glycine  (cytosol)
   Genes: SAB_RS09880 or SAB_RS04360 or SAB_RS07495
   MetaNetX MNXR29604

Subsystem: Peptide metabolism